SRR9206395.asm1 (Gibbons-Lab/2021_microbiome_course_data): Sulfur metabolism
Organism: an organism or community that the file does not name
4 reactions and 3 genes.
The model file names no subsystems; reactions are grouped by the subsystem or pathway that their identifiers have in BiGG, VMH, KEGG or MetaCyc, so a group may be only a fragment of its pathway.

- Aminoacetaldehyde + H2O + Nicotinamide adenine dinucleotide ⇌ Glycine + 2 H+ + Nicotinamide adenine dinucleotide - reduced in the cytosol. Aminoacetaldehyde oxidation, no gene assigned.
- Adenosine 5'-phosphosulfate + Reduced thioredoxin → AMP + 2 H+ + Sulfite + Oxidized thioredoxin in the cytosol. Adenosine 5'-phosphosulfate reductase; (EC 1.8.4.10), encoded by k141_25_124 or k141_34_220.
- Methanethiol + 3 H2O + 3 Nicotinamide adenine dinucleotide phosphate ⇌ 4 H+ + Methanesulfonate + 3 Nicotinamide adenine dinucleotide phosphate - reduced in the cytosol. Metanesulfonate reductase  NADPH2 (EC 1.8.2.2), no gene assigned.
- 2 H+ [periplasm] + 3 Menaquinol 8 [cytosol] + Sulfite [periplasm] → 3 H2O [periplasm] + Hydrogen sulfide [periplasm] + 3 Menaquinone 8 [cytosol]. Sulfite reductase (menaquinol) periplasmic, encoded by k141_25_373.

Genes: k141_25_124, k141_34_220, k141_25_373